AGORA2 Roseburia nov ERR1204035: Glycine, serine, alanine, and threonine metabolism
Organism: Roseburia nov ERR1204035
15 reactions and 17 genes.

1. aspartate kinase, irreversible
   L-aspartate + ATP -> 4-Phospho-L-aspartate + ADP  (cytosol)
   Genes: ERR1204035.contigs.RAST.CDS.3141

2. aspartate-semialdehyde dehydrogenase, EC 1.2.1.11
   L-Aspartate 4-semialdehyde + NADP+ + phosphate <-> 4-Phospho-L-aspartate + H+ + NADPH  (cytosol)
   Genes: ERR1204035.contigs.RAST.CDS.2308

3. Choline sulfate sulfohydrolase, EC 3.1.6.6
   Choline sulfate + H2O -> Choline + H+ + sulfate  (cytosol)
   Genes: ERR1204035.contigs.RAST.CDS.786 or ERR1204035.contigs.RAST.CDS.792 or ERR1204035.contigs.RAST.CDS.769

4. homoserine dehydrogenase (NADH), EC 1.1.1.3
   L-homoserine + NAD+ <-> L-Aspartate 4-semialdehyde + H+ + NADH  (cytosol)
   Genes: ERR1204035.contigs.RAST.CDS.1926

5. homoserine dehydrogenase (NADPH), EC 1.1.1.3
   L-homoserine + NADP+ <-> L-Aspartate 4-semialdehyde + H+ + NADPH  (cytosol)
   Genes: ERR1204035.contigs.RAST.CDS.1926

6. homoserine kinase, EC 2.7.1.39
   ATP + L-homoserine -> ADP + H+ + O-phosphonato-L-homoserine(2-)  (cytosol)
   Genes: ERR1204035.contigs.RAST.CDS.2009

7. Threonine Synthase, EC 4.2.3.1
   H2O + O-phosphonato-L-homoserine(2-) -> phosphate + L-threonine  (cytosol)
   Genes: ERR1204035.contigs.RAST.CDS.3621

8. Threonine aldolase
   L-threonine -> Acetaldehyde + Glycine  (cytosol)
   Genes: ERR1204035.contigs.RAST.CDS.2692

9. L-threonine dehydrogenase, EC 1.1.1.103
   NAD+ + L-threonine -> L-2-amino-3-oxobutanoic acid + H+ + NADH  (cytosol)
   Genes: ERR1204035.contigs.RAST.CDS.3066

10. L-Threonine Deaminase, EC 4.3.1.19
   L-threonine -> 2-Oxobutanoate + Ammonium  (cytosol)
   Genes: ERR1204035.contigs.RAST.CDS.1416

11. 3-Phospho-D-glycerateNAD+ 2-oxidoreductase, EC 1.1.1.95
   3-Phospho-D-glycerate + NAD+ <-> 3-phosphonatooxypyruvate(3-) + H+ + NADH  (cytosol)
   Genes: ERR1204035.contigs.RAST.CDS.1023 or ERR1204035.contigs.RAST.CDS.627 or ERR1204035.contigs.RAST.CDS.1371

12. Phosphoserine Transaminase, EC 2.6.1.52
   3-phosphonatooxypyruvate(3-) + L-glutamate -> 2-Oxoglutarate + O-Phospho-L-serine  (cytosol)
   Genes: ERR1204035.contigs.RAST.CDS.1022

13. Phosphoserine Phosphatase (L-Serine), EC 3.1.3.3
   H2O + O-Phospho-L-serine -> phosphate + L-serine  (cytosol)
   Genes: ERR1204035.contigs.RAST.CDS.2009

14. glycine hydroxymethyltransferase
   L-serine + 5,6,7,8-Tetrahydrofolate -> Glycine + H2O + 5,10-Methylenetetrahydrofolate  (cytosol)
   Genes: ERR1204035.contigs.RAST.CDS.1667

15. serine-pyruvate aminotransferase, EC 2.6.1.51
   Pyruvate + L-serine <-> L-alanine + 3-hydroxypyruvate  (cytosol)
   Genes: ERR1204035.contigs.RAST.CDS.852 and unknown gene

Genes: ERR1204035.contigs.RAST.CDS.2308, ERR1204035.contigs.RAST.CDS.3141, ERR1204035.contigs.RAST.CDS.786, ERR1204035.contigs.RAST.CDS.792, ERR1204035.contigs.RAST.CDS.769, ERR1204035.contigs.RAST.CDS.1667, ERR1204035.contigs.RAST.CDS.1926, ERR1204035.contigs.RAST.CDS.2009, ERR1204035.contigs.RAST.CDS.1023, ERR1204035.contigs.RAST.CDS.627, ERR1204035.contigs.RAST.CDS.1371, ERR1204035.contigs.RAST.CDS.1022, ERR1204035.contigs.RAST.CDS.852, ERR1204035.contigs.RAST.CDS.2692, ERR1204035.contigs.RAST.CDS.3066, ERR1204035.contigs.RAST.CDS.1416, ERR1204035.contigs.RAST.CDS.3621